Biosynthesis of cofactors - Ketogulonicigenium vulgare WSH-001
KEGG pathway kvl01240
Organism: Ketogulonicigenium vulgare WSH-001 (Prokaryotes > Bacteria > Alphaproteobacteria > Ketogulonicigenium)
Projected from a reference pathway through KEGG orthologs, so not all of it need apply to this organism.
Class: Pathway map

Pyrimidine ribonucleotide biosynthesis, UMP => UDP/UTP,CDP/CTP (module M00052, complete in this genome)
1. UMP <=> UDP. ATP + UMP <=> ADP + UDP (R00158, EC 2.7.4.22). Catalysed by uridylate kinase: pyrH (KVU_0597).
2. UDP <=> UTP. ATP + UDP <=> ADP + UTP (R00156, EC 2.7.4.6). Catalysed by nucleoside-diphosphate kinase: ndk (KVU_1128).
3. UTP => CTP. ATP + UTP + Ammonia <=> ADP + Orthophosphate + CTP (R00571, EC 6.3.4.2). Catalysed by CTP synthase: pyrG (KVU_0299). Alternatively: ATP + UTP + L-Glutamine + H2O <=> ADP + Orthophosphate + CTP + L-Glutamate (R00573, EC 6.3.4.2). Catalysed by CTP synthase: pyrG.
4. CTP <=> CDP. ATP + CDP <=> ADP + CTP (R00570, EC 2.7.4.6). Catalysed by nucleoside-diphosphate kinase: ndk.

Molybdenum cofactor biosynthesis, GTP => molybdenum cofactor (module M00880, complete in this genome)
1. GTP => (8S)-3',8-Cyclo-7,8-dihydroguanosine 5'-triphosphate. GTP + S-Adenosyl-L-methionine + Reduced acceptor <=> (8S)-3',8-Cyclo-7,8-dihydroguanosine 5'-triphosphate + 5'-Deoxyadenosine + L-Methionine + Acceptor (R09394, EC 4.1.99.22). Catalysed by GTP 3',8-cyclase: KVU_1195.
2. (8S)-3',8-Cyclo-7,8-dihydroguanosine 5'-triphosphate => Precursor Z. (8S)-3',8-Cyclo-7,8-dihydroguanosine 5'-triphosphate + H2O <=> Precursor Z + Diphosphate (R11372, EC 4.6.1.17). Catalysed by cyclic pyranopterin monophosphate synthase: moaC (KVU_0606).
3. Precursor Z => Molybdopterin. Precursor Z + 2 Thiocarboxy-[sulfur-carrier protein] <=> Molybdopterin + 2 Sulfur-carrier protein (R09395, EC 2.8.1.12). Catalysed by molybdopterin synthase catalytic subunit: moaE (KVU_0118).
4. Molybdopterin => Adenylated molybdopterin. ATP + Molybdopterin <=> Diphosphate + Adenylated molybdopterin (R09726, EC 2.7.7.75). Catalysed by molybdopterin adenylyltransferase: moaB (KVU_2543).
5. Adenylated molybdopterin => Molybdoenzyme molybdenum cofactor. Adenylated molybdopterin + Molybdate <=> Molybdoenzyme molybdenum cofactor + AMP + H2O (R09735, EC 2.10.1.1). Catalysed by molybdopterin molybdotransferase: moaA (KVU_0605).

Adenine ribonucleotide biosynthesis, IMP => ADP,ATP (module M00049, complete in this genome)
1. IMP => N6-(1,2-Dicarboxyethyl)-AMP. GTP + IMP + L-Aspartate <=> GDP + Orthophosphate + N6-(1,2-Dicarboxyethyl)-AMP (R01135, EC 6.3.4.4). Catalysed by adenylosuccinate synthase: purA (KVU_0302).
2. N6-(1,2-Dicarboxyethyl)-AMP => AMP. N6-(1,2-Dicarboxyethyl)-AMP <=> Fumarate + AMP (R01083, EC 4.3.2.2). Catalysed by adenylosuccinate lyase: purB (KVU_1797).
3. AMP => ADP. ATP + AMP <=> 2 ADP (R00127, EC 2.7.4.3). Catalysed by adenylate kinase: adk (KVU_2082).
4. ADP => ATP. ATP + NDP <=> ADP + Nucleoside triphosphate (R00331, EC 2.7.4.6). Catalysed by nucleoside-diphosphate kinase: ndk.

Glutathione biosynthesis, glutamate => glutathione (module M00118, complete in this genome)
1. L-Glutamate => gamma-L-Glutamyl-L-cysteine. ATP + L-Glutamate + L-Cysteine <=> ADP + Orthophosphate + gamma-L-Glutamyl-L-cysteine (R00894, EC 6.3.2.2). Catalysed by glutamate---cysteine ligase: KVU_0138.
2. gamma-L-Glutamyl-L-cysteine => Glutathione. ATP + gamma-L-Glutamyl-L-cysteine + Glycine <=> ADP + Orthophosphate + Glutathione (R00497, EC 6.3.2.3). Catalysed by glutathione synthase: gshB (KVU_2586).

Heme biosynthesis, plants and bacteria, glutamate => heme (module M00121, partly present)
1. L-Glutamate => L-Glutamyl-tRNA(Glu). tRNA(Glu) + L-Glutamate + ATP <=> L-Glutamyl-tRNA(Glu) + Diphosphate + AMP (R05578, EC 6.1.1.17). Catalysed by glutamyl-tRNA synthetase: gltX (KVU_0395), KVU_1658.
2. L-Glutamyl-tRNA(Glu) => (S)-4-Amino-5-oxopentanoate. Reaction R04109. No gene is listed for this step.
3. (S)-4-Amino-5-oxopentanoate => 5-Aminolevulinate. Reaction R02272. No gene is listed for this step.
4. 5-Aminolevulinate => Porphobilinogen. 2 5-Aminolevulinate <=> Porphobilinogen + 2 H2O (R00036, EC 4.2.1.24). Catalysed by porphobilinogen synthase: hemB (KVU_0578).
5. Porphobilinogen => Hydroxymethylbilane. 4 Porphobilinogen + H2O <=> Hydroxymethylbilane + 4 Ammonia (R00084, EC 2.5.1.61). Catalysed by hydroxymethylbilane synthase: KVU_0440.
6. Hydroxymethylbilane => Uroporphyrinogen III. Hydroxymethylbilane <=> Uroporphyrinogen III + H2O (R03165, EC 4.2.1.75). Catalysed by uroporphyrinogen-III synthase: KVU_2181.
7. Uroporphyrinogen III => Coproporphyrinogen III. Reaction R03197. No gene is listed for this step.
8. Coproporphyrinogen III => Protoporphyrinogen IX. Coproporphyrinogen III + Oxygen <=> Protoporphyrinogen IX + 2 CO2 + 2 H2O (R03220, EC 1.3.3.3). Catalysed by coproporphyrinogen III oxidase: hemF (KVU_0437). Alternatively: Coproporphyrinogen III + 2 S-Adenosyl-L-methionine <=> Protoporphyrinogen IX + 2 CO2 + 2 L-Methionine + 2 5'-Deoxyadenosine (R06895, EC 1.3.98.3). Catalysed by oxygen-independent coproporphyrinogen III oxidase: hemN (KVU_0028).
9. Protoporphyrinogen IX => Protoporphyrin. Protoporphyrinogen IX + 3 Oxygen <=> Protoporphyrin + 3 Hydrogen peroxide (R03222, EC 1.3.3.4). Catalysed by protoporphyrinogen/coproporphyrinogen III oxidase: hemG (KVU_0100). Alternatively: Protoporphyrinogen IX + 3 Acceptor <=> Protoporphyrin + 3 Reduced acceptor (R12605, EC 1.3.99.-). Catalysed by protoporphyrinogen IX oxidase: KVU_0228.
10. Protoporphyrin => Heme. Protoporphyrin + Fe2+ <=> Heme + 2 H+ (R00310, EC 4.98.1.1). Catalysed by protoporphyrin/coproporphyrin ferrochelatase: hemH (KVU_2226).

Riboflavin biosynthesis, plants and bacteria, GTP => riboflavin/FMN/FAD (module M00125, partly present)
1. GTP => 2,5-Diamino-6-(5-phospho-D-ribosylamino)pyrimidin-4(3H)-one. GTP + 4 H2O <=> Formate + 2,5-Diamino-6-(5-phospho-D-ribosylamino)pyrimidin-4(3H)-one + 2 Orthophosphate (R00425, EC 3.5.4.25). Catalysed by 3,4-dihydroxy 2-butanone 4-phosphate synthase / GTP cyclohydrolase II: ribA (KVU_0199).
2. 2,5-Diamino-6-(5-phospho-D-ribosylamino)pyrimidin-4(3H)-one => 5-Amino-6-(5'-phosphoribosylamino)uracil. 2,5-Diamino-6-(5-phospho-D-ribosylamino)pyrimidin-4(3H)-one + H2O <=> 5-Amino-6-(5'-phosphoribosylamino)uracil + Ammonia (R03459, EC 3.5.4.26). Catalysed by diaminohydroxyphosphoribosylaminopyrimidine deaminase / 5-amino-6-(5-phosphoribosylamino)uracil reductase: ribD (KVU_0198).
3. 5-Amino-6-(5'-phosphoribosylamino)uracil => 5-Amino-6-(5'-phospho-D-ribitylamino)uracil. 5-Amino-6-(5'-phospho-D-ribitylamino)uracil + NADP+ <=> 5-Amino-6-(5'-phosphoribosylamino)uracil + NADPH + H+ (R03458, EC 1.1.1.193). Catalysed by diaminohydroxyphosphoribosylaminopyrimidine deaminase / 5-amino-6-(5-phosphoribosylamino)uracil reductase: ribD.
4. 5-Amino-6-(5'-phospho-D-ribitylamino)uracil => 5-Amino-6-(1-D-ribitylamino)uracil. Reaction R07280. No gene is listed for this step.
5. New starting compound: D-Ribulose 5-phosphate => L-3,4-Dihydroxybutan-2-one 4-phosphate. D-Ribulose 5-phosphate <=> L-3,4-Dihydroxybutan-2-one 4-phosphate + Formate (R07281, EC 4.1.99.12). Catalysed by 3,4-dihydroxy 2-butanone 4-phosphate synthase / GTP cyclohydrolase II: ribA.
6. 5-Amino-6-(1-D-ribitylamino)uracil + L-3,4-Dihydroxybutan-2-one 4-phosphate => 6,7-Dimethyl-8-(D-ribityl)lumazine. 5-Amino-6-(1-D-ribitylamino)uracil + L-3,4-Dihydroxybutan-2-one 4-phosphate <=> 6,7-Dimethyl-8-(D-ribityl)lumazine + 2 H2O + Orthophosphate (R04457, EC 2.5.1.78). Catalysed by 6,7-dimethyl-8-ribityllumazine synthase: ribH (KVU_0200).
7. 6,7-Dimethyl-8-(D-ribityl)lumazine => Riboflavin. 2 6,7-Dimethyl-8-(D-ribityl)lumazine <=> Riboflavin + 5-Amino-6-(1-D-ribitylamino)uracil (R00066, EC 2.5.1.9). Catalysed by riboflavin synthase: ribE (KVU_1145).
8. Riboflavin => FMN. ATP + Riboflavin <=> ADP + FMN (R00549, EC 2.7.1.26). Catalysed by riboflavin kinase / FMN adenylyltransferase: ribF (KVU_0460).
9. FMN => FAD. ATP + FMN <=> Diphosphate + FAD (R00161, EC 2.7.7.2). Catalysed by riboflavin kinase / FMN adenylyltransferase: ribF.

Pimeloyl-ACP biosynthesis, BioC-BioH pathway, malonyl-ACP => pimeloyl-ACP (module M00572, partly present)
1. Malonyl-[acyl-carrier protein] => Malonyl-[acp] methyl ester. Reaction R09543. No gene is listed for this step.
2. Malonyl-[acp] methyl ester => 3-Ketoglutaryl-[acp] methyl ester. Malonyl-[acp] methyl ester + Malonyl-[acyl-carrier protein] <=> 3-Ketoglutaryl-[acp] methyl ester + CO2 + Acyl-carrier protein (R10115, EC 2.3.1.179, 2.3.1.41). Catalysed by 3-oxoacyl-[acyl-carrier-protein] synthase I: fabB (KVU_2445); 3-oxoacyl-[acyl-carrier-protein] synthase II: fabF (KVU_0647).
3. 3-Ketoglutaryl-[acp] methyl ester => 3-Hydroxyglutaryl-[acp] methyl ester. 3-Ketoglutaryl-[acp] methyl ester + NADPH + H+ <=> 3-Hydroxyglutaryl-[acp] methyl ester + NADP+ (R10116, EC 1.1.1.100). Catalysed by 3-oxoacyl-[acyl-carrier protein] reductase: fabG (KVU_0644), KVU_1310, KVU_2131.
4. 3-Hydroxyglutaryl-[acp] methyl ester => Enoylglutaryl-[acp] methyl ester. 3-Hydroxyglutaryl-[acp] methyl ester <=> Enoylglutaryl-[acp] methyl ester + H2O (R10117, EC 4.2.1.59). Catalysed by 3-hydroxyacyl-[acyl-carrier-protein] dehydratase: fabZ (KVU_1042).
5. Enoylglutaryl-[acp] methyl ester => Glutaryl-[acp] methyl ester. Enoylglutaryl-[acp] methyl ester + NADPH + H+ <=> Glutaryl-[acp] methyl ester + NADP+ (R10118, EC 1.3.1.10). Catalysed by enoyl-[acyl-carrier protein] reductase I: fabI-2 (KVU_0617), fabI-3 (KVU_2444).
6. Glutaryl-[acp] methyl ester => 3-Ketopimeloyl-[acp] methyl ester. Glutaryl-[acp] methyl ester + Malonyl-[acyl-carrier protein] <=> 3-Ketopimeloyl-[acp] methyl ester + CO2 + Acyl-carrier protein (R10119, EC 2.3.1.179, 2.3.1.41). Catalysed by 3-oxoacyl-[acyl-carrier-protein] synthase I: fabB; 3-oxoacyl-[acyl-carrier-protein] synthase II: fabF.
7. 3-Ketopimeloyl-[acp] methyl ester => 3-Hydroxypimeloyl-[acp] methyl ester. 3-Ketopimeloyl-[acp] methyl ester + NADPH + H+ <=> 3-Hydroxypimeloyl-[acp] methyl ester + NADP+ (R10120, EC 1.1.1.100). Catalysed by 3-oxoacyl-[acyl-carrier protein] reductase: fabG, KVU_1310, KVU_2131.
8. 3-Hydroxypimeloyl-[acp] methyl ester => Enoylpimeloyl-[acp] methyl ester. 3-Hydroxypimeloyl-[acp] methyl ester <=> Enoylpimeloyl-[acp] methyl ester + H2O (R10121, EC 4.2.1.59). Catalysed by 3-hydroxyacyl-[acyl-carrier-protein] dehydratase: fabZ.
9. Enoylpimeloyl-[acp] methyl ester => Pimeloyl-[acyl-carrier protein] methyl ester. Enoylpimeloyl-[acp] methyl ester + NADPH + H+ <=> Pimeloyl-[acyl-carrier protein] methyl ester + NADP+ (R10122, EC 1.3.1.10). Catalysed by enoyl-[acyl-carrier protein] reductase I: fabI-2, fabI-3.
10. Pimeloyl-[acyl-carrier protein] methyl ester => Pimeloyl-[acyl-carrier protein]. Reaction R09725. No gene is listed for this step.

De novo pyrimidine biosynthesis, glutamine (+ PRPP) => UMP (module M00051, partly present)
1. L-Glutamine => Carbamoyl phosphate. 2 ATP + L-Glutamine + HCO3- + H2O <=> 2 ADP + Orthophosphate + L-Glutamate + Carbamoyl phosphate (R00575, EC 6.3.5.5). Catalysed by carbamoyl-phosphate synthase small subunit: carA (KVU_0516).
2. Carbamoyl phosphate => N-Carbamoyl-L-aspartate. Carbamoyl phosphate + L-Aspartate <=> Orthophosphate + N-Carbamoyl-L-aspartate (R01397, EC 2.1.3.2). Catalysed by aspartate carbamoyltransferase catalytic subunit: pyrB (KVU_0141).
3. N-Carbamoyl-L-aspartate => (S)-Dihydroorotate. (S)-Dihydroorotate + H2O <=> N-Carbamoyl-L-aspartate (R01993, EC 3.5.2.3). Catalysed by dihydroorotase: KVU_0140, KVU_0559, pyrC (KVU_0889).
4. (S)-Dihydroorotate => Orotate. (S)-Dihydroorotate + Quinone <=> Orotate + Hydroquinone (R01868, EC 1.3.5.2). Catalysed by dihydroorotate dehydrogenase: pyrD (KVU_1716).
5. Orotate + 5-Phospho-alpha-D-ribose 1-diphosphate => Orotidine 5'-phosphate. Orotidine 5'-phosphate + Diphosphate <=> Orotate + 5-Phospho-alpha-D-ribose 1-diphosphate (R01870, EC 2.4.2.10). Catalysed by orotate phosphoribosyltransferase: pyrE (KVU_0888).
6. Orotidine 5'-phosphate => UMP. Orotidine 5'-phosphate <=> UMP + CO2 (R00965, EC 4.1.1.23). Catalysed by orotidine-5'-phosphate decarboxylase: pyrF (KVU_2362).

Ubiquinone biosynthesis, prokaryotes, chorismate (+ polyprenyl-PP) => ubiquinol (module M00117, partly present)
1. Chorismate <=> 4-Hydroxybenzoate. Reaction R01302. No gene is listed for this step.
2. 4-Hydroxybenzoate + all-trans-Polyprenyl diphosphate => 4-Hydroxy-3-polyprenylbenzoate. all-trans-Polyprenyl diphosphate + 4-Hydroxybenzoate <=> 4-Hydroxy-3-polyprenylbenzoate + Diphosphate (R05000, EC 2.5.1.39). Catalysed by 4-hydroxybenzoate polyprenyltransferase: ubiA (KVU_0135), KVU_PA0201.
3. 4-Hydroxy-3-polyprenylbenzoate => 2-Polyprenylphenol. Reaction R04985. No gene is listed for this step.
4. 2-Polyprenylphenol => 2-Polyprenyl-6-hydroxyphenol. Reaction R08768. No gene is listed for this step.
5. 2-Polyprenyl-6-hydroxyphenol => 2-Polyprenyl-6-methoxyphenol. 2-Polyprenyl-6-hydroxyphenol + S-Adenosyl-L-methionine <=> 2-Polyprenyl-6-methoxyphenol + S-Adenosyl-L-homocysteine (R08769, EC 2.1.1.222). Catalysed by 2-polyprenyl-6-hydroxyphenyl methylase / 3-demethylubiquinone-9 3-methyltransferase: ubiG (KVU_2221).
6. 2-Polyprenyl-6-methoxyphenol => 2-Methoxy-6-all-trans-polyprenyl-1,4-benzoquinol. 2-Polyprenyl-6-methoxyphenol + Oxygen <=> 2-Methoxy-6-all-trans-polyprenyl-1,4-benzoquinol + H2O (R12658, EC 1.14.13.-). Catalysed by 2-octaprenyl-6-methoxyphenol hydroxylase: KVU_0511, ubiH (KVU_2276).
7. 2-Methoxy-6-all-trans-polyprenyl-1,4-benzoquinol => 5-Methoxy-2-methyl-3-(all-trans-polyprenyl)benzene-1,4-diol. S-Adenosyl-L-methionine + 2-Methoxy-6-all-trans-polyprenyl-1,4-benzoquinol <=> S-Adenosyl-L-homocysteine + 5-Methoxy-2-methyl-3-(all-trans-polyprenyl)benzene-1,4-diol (R09737, EC 2.1.1.201). Catalysed by demethylmenaquinone methyltransferase / 2-methoxy-6-polyprenyl-1,4-benzoquinol methylase: ubiE (KVU_1919).
8. 5-Methoxy-2-methyl-3-(all-trans-polyprenyl)benzene-1,4-diol => 3-Demethylubiquinol. Reaction R12067. No gene is listed for this step.
9. 3-Demethylubiquinol => Ubiquinol. S-Adenosyl-L-methionine + 3-Demethylubiquinol <=> S-Adenosyl-L-homocysteine + Ubiquinol (R12657, EC 2.1.1.64). Catalysed by 2-polyprenyl-6-hydroxyphenyl methylase / 3-demethylubiquinone-9 3-methyltransferase: ubiG.

Pyridoxal phosphate biosynthesis, erythrose-4P => pyridoxal-P (module M00124, partly present)
1. D-Erythrose 4-phosphate <=> 4-Phospho-D-erythronate. Reaction R01825. No gene is listed for this step.
2. 4-Phospho-D-erythronate <=> 2-Oxo-3-hydroxy-4-phosphobutanoate. Reaction R04210. No gene is listed for this step.
3. 2-Oxo-3-hydroxy-4-phosphobutanoate <=> O-Phospho-4-hydroxy-L-threonine. O-Phospho-4-hydroxy-L-threonine + 2-Oxoglutarate <=> 2-Oxo-3-hydroxy-4-phosphobutanoate + L-Glutamate (R05085, EC 2.6.1.52). Catalysed by phosphoserine aminotransferase: serC (KVU_2357).
4. O-Phospho-4-hydroxy-L-threonine => 2-Amino-3-oxo-4-phosphonooxybutyrate. O-Phospho-4-hydroxy-L-threonine + NAD+ <=> 2-Amino-3-oxo-4-phosphonooxybutyrate + NADH + H+ (R05681, EC 1.1.1.262). Catalysed by 4-hydroxythreonine-4-phosphate dehydrogenase: pdxA (KVU_1151).
5. 2-Amino-3-oxo-4-phosphonooxybutyrate => 3-Amino-2-oxopropyl phosphate. 2-Amino-3-oxo-4-phosphonooxybutyrate <=> 3-Amino-2-oxopropyl phosphate + CO2 (R07406, EC 1.1.1.262). Catalysed by 4-hydroxythreonine-4-phosphate dehydrogenase: pdxA.
6. 3-Amino-2-oxopropyl phosphate => Pyridoxine phosphate. 3-Amino-2-oxopropyl phosphate + 1-Deoxy-D-xylulose 5-phosphate <=> Pyridoxine phosphate + Orthophosphate + 2 H2O (R05838, EC 2.6.99.2). Catalysed by pyridoxine 5-phosphate synthase: pdxJ (KVU_0161).
7. Pyridoxine phosphate => Pyridoxal phosphate. Pyridoxine phosphate + Oxygen <=> Hydrogen peroxide + Pyridoxal phosphate (R00278, EC 1.4.3.5). Catalysed by pyridoxamine 5'-phosphate oxidase: pdxH (KVU_0618).

Heme biosynthesis, bacteria, glutamyl-tRNA => coproporphyrin III => heme (module M00926, partly present)
1. L-Glutamyl-tRNA(Glu) => (S)-4-Amino-5-oxopentanoate. Reaction R04109. No gene is listed for this step.
2. (S)-4-Amino-5-oxopentanoate => 5-Aminolevulinate. Reaction R02272. No gene is listed for this step.
3. 5-Aminolevulinate => Porphobilinogen. Reaction R00036 (hemB), as in step 4 of module M00121.
4. Porphobilinogen => Hydroxymethylbilane. Reaction R00084 (KVU_0440), as in step 5 of module M00121.
5. Hydroxymethylbilane => Uroporphyrinogen III. Reaction R03165 (KVU_2181), as in step 6 of module M00121.
6. Uroporphyrinogen III => Coproporphyrinogen III. Reaction R03197. No gene is listed for this step.
7. Coproporphyrinogen III => Coproporphyrin III. Coproporphyrinogen III + 3 Oxygen <=> Coproporphyrin III + 3 Hydrogen peroxide (R04178, EC 1.3.3.15). Catalysed by protoporphyrinogen/coproporphyrinogen III oxidase: hemG.
8. Coproporphyrin III => Fe-coproporphyrin III. Fe-coproporphyrin III + 2 H+ <=> Coproporphyrin III + Fe2+ (R11329, EC 4.99.1.9). Catalysed by protoporphyrin/coproporphyrin ferrochelatase: hemH.
9. Fe-coproporphyrin III => Heme. Reaction R11522. No gene is listed for this step.

NAD biosynthesis, aspartate => quinolinate => NAD (module M00115, partly present)
1. L-Aspartate => Iminoaspartate. L-Aspartate + NAD+ <=> Iminoaspartate + NADH + H+ (R07410, EC 1.4.1.21). Catalysed by aspartate dehydrogenase: KVU_1272. Alternatively: L-Aspartate + NADP+ <=> Iminoaspartate + NADPH + H+ (R07407, EC 1.4.1.21). Catalysed by aspartate dehydrogenase: KVU_1272.
2. Iminoaspartate => Quinolinate. Reaction R04292. No gene is listed for this step.
3. Quinolinate => Nicotinate D-ribonucleotide. Reaction R03348. No gene is listed for this step.
4. Nicotinate D-ribonucleotide => Deamino-NAD+. ATP + Nicotinate D-ribonucleotide <=> Diphosphate + Deamino-NAD+ (R03005, EC 2.7.7.18). Catalysed by nicotinate-nucleotide adenylyltransferase: nadD (KVU_0398).
5. Deamino-NAD+ => NAD+. ATP + Deamino-NAD+ + Ammonia <=> AMP + Diphosphate + NAD+ (R00189, EC 6.3.1.5). Catalysed by NAD+ synthase: nadE (KVU_1772).

Coenzyme A biosynthesis, pantothenate => CoA (module M00120, partly present)
1. Pantothenate => D-4'-Phosphopantothenate. ATP + Pantothenate <=> ADP + D-4'-Phosphopantothenate (R03018, EC 2.7.1.33). Catalysed by type I pantothenate kinase: coaA (KVU_0348).
2. D-4'-Phosphopantothenate => (R)-4'-Phosphopantothenoyl-L-cysteine. Reaction R04230 or R04231. No gene is listed for this step.
3. (R)-4'-Phosphopantothenoyl-L-cysteine => Pantetheine 4'-phosphate. Reaction R03269. No gene is listed for this step.
4. Pantetheine 4'-phosphate => Dephospho-CoA. ATP + Pantetheine 4'-phosphate <=> Diphosphate + Dephospho-CoA (R03035, EC 2.7.7.3). Catalysed by pantetheine-phosphate adenylyltransferase: coaD (KVU_1675).
5. Dephospho-CoA => CoA. ATP + Dephospho-CoA <=> ADP + CoA (R00130, EC 2.7.1.24). Catalysed by dephospho-CoA kinase: coaE (KVU_2250).

Further reactions
Hydrogenobyrinate a,c diamide => Cob(II)yrinate a,c diamide. Hydrogenobyrinate a,c diamide + Cobalt ion + ATP + H2O <=> Cob(II)yrinate a,c diamide + Orthophosphate + ADP + H+ (R05227, EC 6.6.1.2). Catalysed by cobaltochelatase CobS: cobS (KVU_1211); cobaltochelatase CobT: cobT (KVU_1214).
4-Amino-5-hydroxymethyl-2-methylpyrimidine diphosphate + 2-(2-Carboxy-4-methylthiazol-5-yl)ethyl phosphate => Thiamin monophosphate. 4-Amino-5-hydroxymethyl-2-methylpyrimidine diphosphate + 2-(2-Carboxy-4-methylthiazol-5-yl)ethyl phosphate <=> Thiamin monophosphate + Diphosphate + CO2 (R10712, EC 2.5.1.3). Catalysed by thiamine-phosphate pyrophosphorylase: thiE (KVU_1168).
Demethylmenaquinol => Menaquinol. Demethylmenaquinol + S-Adenosyl-L-methionine <=> Menaquinol + S-Adenosyl-L-homocysteine (R09736, EC 2.1.1.163). Catalysed by demethylmenaquinone methyltransferase / 2-methoxy-6-polyprenyl-1,4-benzoquinol methylase: ubiE.
Cob(II)yrinate a,c diamide => Adenosyl cobyrinate a,c diamide. 2 ATP + 2 Cob(II)yrinate a,c diamide + [Reduced NADPH---hemoprotein reductase] <=> 2 Triphosphate + 2 Adenosyl cobyrinate a,c diamide + [Oxidized NADPH---hemoprotein reductase] (R12184, EC 2.5.1.17). Catalysed by cob(I)alamin adenosyltransferase: KVU_2125.
Glycine => Iminoglycine. Glycine + Oxygen <=> Iminoglycine + Hydrogen peroxide (R07463, EC 1.4.3.19). Catalysed by glycine oxidase: KVU_2544.
Glycine => 5-Aminolevulinate. Succinyl-CoA + Glycine <=> 5-Aminolevulinate + CoA + CO2 (R00830, EC 2.3.1.37). Catalysed by 5-aminolevulinate synthase: hemA (KVU_0696).
Dihydropteroate => Dihydrofolate. ATP + Dihydropteroate + L-Glutamate <=> ADP + Orthophosphate + Dihydrofolate (R02237, EC 6.3.2.12, 6.3.2.17). Catalysed by dihydrofolate synthase / folylpolyglutamate synthase: folC (KVU_0043).
D-Glucose 1-phosphate => UDP-glucose. UTP + D-Glucose 1-phosphate <=> Diphosphate + UDP-glucose (R00289, EC 2.7.7.9). Catalysed by UTP--glucose-1-phosphate uridylyltransferase: gtaB (KVU_2198).
2-Dehydropantoate => (R)-Pantoate. (R)-Pantoate + NADP+ <=> 2-Dehydropantoate + NADPH + H+ (R02472, EC 1.1.1.169). Catalysed by 2-dehydropantoate 2-reductase: KVU_PB0063.
Thiamin monophosphate => Thiamine. Thiamin monophosphate + H2O <=> Thiamine + Orthophosphate (R02135, EC 3.1.3.1). Catalysed by alkaline phosphatase: KVU_2387.
Thiamine => Thiamin diphosphate. ATP + Thiamine <=> AMP + Thiamin diphosphate (R00619, EC 2.7.6.2). Catalysed by thiamine pyrophosphokinase: thiN (KVU_0304).
L-Valine <=> 3-Methyl-2-oxobutanoic acid. L-Valine + 2-Oxoglutarate <=> 3-Methyl-2-oxobutanoic acid + L-Glutamate (R01214, EC 2.6.1.42). Catalysed by branched-chain amino acid aminotransferase: KVU_2273, ilvE (KVU_PA0188).
3-Aminopropanal => beta-Alanine. 3-Aminopropanal + NAD+ + H2O <=> beta-Alanine + NADH + H+ (R00904, EC 1.2.1.3). Catalysed by aldehyde dehydrogenase (NAD+): ald (KVU_1860), aldA (KVU_1913).
5,10-Methylenetetrahydrofolate <=> 5,10-Methenyltetrahydrofolate. 5,10-Methylenetetrahydrofolate + NADP+ <=> 5,10-Methenyltetrahydrofolate + NADPH (R01220, EC 1.5.1.5). Catalysed by methylenetetrahydrofolate dehydrogenase (NADP+) / methenyltetrahydrofolate cyclohydrolase: KVU_1690.
5,10-Methenyltetrahydrofolate <=> 10-Formyltetrahydrofolate. 5,10-Methenyltetrahydrofolate + H2O <=> 10-Formyltetrahydrofolate + H+ (R01655, EC 3.5.4.9). Catalysed by methylenetetrahydrofolate dehydrogenase (NADP+) / methenyltetrahydrofolate cyclohydrolase: KVU_1690.
7,8-Dihydroneopterin 3'-triphosphate => 7,8-Dihydroneopterin. 7,8-Dihydroneopterin 3'-triphosphate + 3 H2O <=> 7,8-Dihydroneopterin + 3 Orthophosphate (R04620, EC 3.1.3.1). Catalysed by alkaline phosphatase: KVU_2387.
Phylloquinone => Phylloquinol. Phylloquinone + NADH + H+ <=> Phylloquinol + NAD+ (R03816, EC 1.6.5.2). Catalysed by NAD(P)H dehydrogenase (quinone): KVU_2351.
Heme => Heme O. Heme + H2O + trans,trans-Farnesyl diphosphate <=> Heme O + Diphosphate (R07411, EC 2.5.1.141). Catalysed by heme o synthase: cox10 (KVU_0308).
Heme O => Heme A. Heme O + H2O + 2 Acceptor <=> Heme A + 2 Reduced acceptor (R07412, EC 1.17.99.9). Catalysed by heme a synthase: KVU_1165.
4-Methyl-5-(2-phosphooxyethyl)thiazole + 4-Amino-5-hydroxymethyl-2-methylpyrimidine diphosphate => Thiamin monophosphate. 4-Amino-5-hydroxymethyl-2-methylpyrimidine diphosphate + 4-Methyl-5-(2-phosphooxyethyl)thiazole <=> Diphosphate + Thiamin monophosphate (R03223, EC 2.5.1.3). Catalysed by thiamine-phosphate pyrophosphorylase: thiE.
Menaquinone => Menaquinol. Menaquinone + H+ + NADH <=> Menaquinol + NAD+ (R02964, EC 1.6.5.2). Catalysed by NAD(P)H dehydrogenase (quinone): KVU_2351.
NAD+ => NADP+. ATP + NAD+ <=> ADP + NADP+ (R00104, EC 2.7.1.23). Catalysed by NAD+ kinase: ppnK (KVU_1725).
Tetrahydrofolate <=> THF-L-glutamate. ATP + Tetrahydrofolate + L-Glutamate <=> ADP + Orthophosphate + THF-L-glutamate (R00942, EC 6.3.2.17). Catalysed by dihydrofolate synthase / folylpolyglutamate synthase: folC.
Enzyme N6-(dihydrolipoyl)lysine <=> Enzyme N6-(lipoyl)lysine. Enzyme N6-(dihydrolipoyl)lysine + NAD+ <=> Enzyme N6-(lipoyl)lysine + NADH + H+ (R07618, EC 1.8.1.4). Catalysed by dihydrolipoyl dehydrogenase: KVU_1453, lpdA (KVU_2452).
L-Methionine => S-Adenosyl-L-methionine. Orthophosphate + Diphosphate + S-Adenosyl-L-methionine <=> ATP + L-Methionine + H2O (R00177, EC 2.5.1.6). Catalysed by S-adenosylmethionine synthetase: metK (KVU_0288).
Nicotinamide => Nicotinate. Nicotinamide + H2O <=> Nicotinate + Ammonia (R01268, EC 3.5.1.19). Catalysed by nicotinamidase/pyrazinamidase: pncA (KVU_2338).
Nicotinate => Nicotinate D-ribonucleotide. Nicotinate D-ribonucleotide + Diphosphate + ADP + Orthophosphate <=> Nicotinate + 5-Phospho-alpha-D-ribose 1-diphosphate + ATP + H2O + H+ (R01724, EC 6.3.4.21). Catalysed by nicotinate phosphoribosyltransferase: KVU_2339.
Cob(I)alamin => Cobamide coenzyme. ATP + Cob(I)alamin <=> Triphosphate + Cobamide coenzyme (R01492, EC 2.5.1.17). Catalysed by cob(I)alamin adenosyltransferase: KVU_2125.
3-(4-Hydroxyphenyl)pyruvate => Homogentisate. 3-(4-Hydroxyphenyl)pyruvate + Oxygen <=> Homogentisate + CO2 (R02521, EC 1.13.11.27). Catalysed by 4-hydroxyphenylpyruvate dioxygenase: KVU_2376.
L-Cysteine => [Enzyme]-S-sulfanylcysteine. [Enzyme]-cysteine + L-Cysteine <=> [Enzyme]-S-sulfanylcysteine + L-Alanine (R07460, EC 2.8.1.7). Catalysed by cysteine desulfurase: nifS (KVU_0951).
Octanoic acid => [Lipoyl-carrier protein E2]-N6-octanoyl-L-lysine. ATP + Octanoic acid + Lipoyl-carrier protein E2 <=> [Lipoyl-carrier protein E2]-N6-octanoyl-L-lysine + AMP + Diphosphate (R12429, EC 6.3.1.20). Catalysed by lipoate---protein ligase: lplA (KVU_1794).
THF-polyglutamate <=> THF-polyglutamate. ATP + THF-polyglutamate(n) + L-Glutamate <=> ADP + Orthophosphate + THF-polyglutamate(n+1) (R04241, EC 6.3.2.17). Catalysed by dihydrofolate synthase / folylpolyglutamate synthase: folC.

Modules complete in this genome
Adenine ribonucleotide biosynthesis, IMP => ADP,ATP (M00049)
Pyrimidine ribonucleotide biosynthesis, UMP => UDP/UTP,CDP/CTP (M00052)
Glutathione biosynthesis, glutamate => glutathione (M00118)
Molybdenum cofactor biosynthesis, GTP => molybdenum cofactor (M00880)
